# Biosynthesis of cofactors - Pseudomonas amygdali (part 2 of 2)
KEGG pathway pamg01240
Organism: Pseudomonas amygdali (Prokaryotes > Bacteria > other Gammaproteobacteria > Pseudomonas)
Derived from the reference map by orthology, which does not show that the pathway is active here.

[Biotin biosynthesis, pimeloyl-ACP/CoA => biotin (module M00123, complete in this genome)]
3. 8-Amino-7-oxononanoate => 7,8-Diaminononanoate. S-Adenosyl-L-methionine + 8-Amino-7-oxononanoate <=> S-Adenosyl-4-methylthio-2-oxobutanoate + 7,8-Diaminononanoate (R03231, EC 2.6.1.62). Catalysed by adenosylmethionine---8-amino-7-oxononanoate aminotransferase: BKM19_003845.
4. 7,8-Diaminononanoate => Dethiobiotin. ATP + 7,8-Diaminononanoate + CO2 <=> ADP + Orthophosphate + Dethiobiotin (R03182, EC 6.3.3.3). Catalysed by dethiobiotin synthetase: bioD (BKM19_027180).
5. Dethiobiotin => Biotin. Dethiobiotin + Sulfur donor + 2 S-Adenosyl-L-methionine + 2 e- + 2 H+ <=> Biotin + 2 L-Methionine + 2 5'-Deoxyadenosine (R01078, EC 2.8.1.6). Catalysed by biotin synthase: bioB (BKM19_027200).

[Molybdenum cofactor biosynthesis, GTP => molybdenum cofactor (module M00880, complete in this genome)]
1. GTP => (8S)-3',8-Cyclo-7,8-dihydroguanosine 5'-triphosphate. GTP + S-Adenosyl-L-methionine + Reduced acceptor <=> (8S)-3',8-Cyclo-7,8-dihydroguanosine 5'-triphosphate + 5'-Deoxyadenosine + L-Methionine + Acceptor (R09394, EC 4.1.99.22). Catalysed by GTP 3',8-cyclase: moaA (BKM19_014510).
2. (8S)-3',8-Cyclo-7,8-dihydroguanosine 5'-triphosphate => Precursor Z. (8S)-3',8-Cyclo-7,8-dihydroguanosine 5'-triphosphate + H2O <=> Precursor Z + Diphosphate (R11372, EC 4.6.1.17). Catalysed by cyclic pyranopterin monophosphate synthase: moaC (BKM19_008105).
3. Precursor Z => Molybdopterin. Precursor Z + 2 Thiocarboxy-[sulfur-carrier protein] <=> Molybdopterin + 2 Sulfur-carrier protein (R09395, EC 2.8.1.12). Catalysed by molybdopterin synthase catalytic subunit: BKM19_008115.
4. Molybdopterin => Adenylated molybdopterin. ATP + Molybdopterin <=> Diphosphate + Adenylated molybdopterin (R09726, EC 2.7.7.75). Catalysed by molybdopterin adenylyltransferase: moaB (BKM19_013420).
5. Adenylated molybdopterin => Molybdoenzyme molybdenum cofactor. Adenylated molybdopterin + Molybdate <=> Molybdoenzyme molybdenum cofactor + AMP + H2O (R09735, EC 2.10.1.1). Catalysed by molybdopterin molybdotransferase: BKM19_013425.

[Adenine ribonucleotide biosynthesis, IMP => ADP,ATP (module M00049, complete in this genome)]
1. IMP => N6-(1,2-Dicarboxyethyl)-AMP. GTP + IMP + L-Aspartate <=> GDP + Orthophosphate + N6-(1,2-Dicarboxyethyl)-AMP (R01135, EC 6.3.4.4). Catalysed by adenylosuccinate synthase: BKM19_004515.
2. N6-(1,2-Dicarboxyethyl)-AMP => AMP. N6-(1,2-Dicarboxyethyl)-AMP <=> Fumarate + AMP (R01083, EC 4.3.2.2). Catalysed by adenylosuccinate lyase: BKM19_018720.
3. AMP => ADP. ATP + AMP <=> 2 ADP (R00127, EC 2.7.4.3). Catalysed by adenylate kinase: BKM19_009565.
4. ADP => ATP. ATP + NDP <=> ADP + Nucleoside triphosphate (R00331, EC 2.7.4.6). Catalysed by nucleoside-diphosphate kinase: BKM19_009140.

[Lipoic acid biosynthesis, plants and bacteria, octanoyl-ACP => dihydrolipoyl-E2/H (module M00881, complete in this genome)]
1. Octanoyl-[acp] => [Lipoyl-carrier protein E2]-N6-octanoyl-L-lysine. Octanoyl-[acp] + Lipoyl-carrier protein E2 <=> [Lipoyl-carrier protein E2]-N6-octanoyl-L-lysine + Acyl-carrier protein (R12427, EC 2.3.1.181). Catalysed by lipoyl(octanoyl) transferase: BKM19_025570.
2. [Lipoyl-carrier protein E2]-N6-octanoyl-L-lysine => Enzyme N6-(dihydrolipoyl)lysine. [Lipoyl-carrier protein E2]-N6-octanoyl-L-lysine + [Fe-S] cluster scaffold protein carrying a [4Fe-4S]2+ cluster + 2 S-Adenosyl-L-methionine + 2 Reduced [2Fe-2S] ferredoxin + 8 H+ <=> Enzyme N6-(dihydrolipoyl)lysine + [Fe-S] cluster scaffold protein + 2 Hydrogen sulfide + 4 Fe2+ + 2 L-Methionine + 2 5'-Deoxyadenosine + 2 Oxidized [2Fe-2S] ferredoxin (R12423, EC 2.8.1.8). Catalysed by lipoyl synthase: lipA (BKM19_025565).
3. From the substrate of step 1: Octanoyl-[acp] => [Glycine cleavage system H]-N6-octanoyl-L-lysine. Octanoyl-[acp] + Glycine cleavage system H <=> [Glycine cleavage system H]-N6-octanoyl-L-lysine + Acyl-carrier protein (R12428, EC 2.3.1.181). Catalysed by lipoyl(octanoyl) transferase: BKM19_025570.
4. [Glycine cleavage system H]-N6-octanoyl-L-lysine => Dihydrolipoylprotein. [Glycine cleavage system H]-N6-octanoyl-L-lysine + [Fe-S] cluster scaffold protein carrying a [4Fe-4S]2+ cluster + 2 S-Adenosyl-L-methionine + 2 Reduced [2Fe-2S] ferredoxin + 8 H+ <=> Dihydrolipoylprotein + [Fe-S] cluster scaffold protein + 2 Hydrogen sulfide + 4 Fe2+ + 2 L-Methionine + 2 5'-Deoxyadenosine + 2 Oxidized [2Fe-2S] ferredoxin (R12424, EC 2.8.1.8). Catalysed by lipoyl synthase: lipA.

[Glutathione biosynthesis, glutamate => glutathione (module M00118, complete in this genome)]
1. L-Glutamate => gamma-L-Glutamyl-L-cysteine. ATP + L-Glutamate + L-Cysteine <=> ADP + Orthophosphate + gamma-L-Glutamyl-L-cysteine (R00894, EC 6.3.2.2). Catalysed by glutamate---cysteine ligase: BKM19_002790.
2. gamma-L-Glutamyl-L-cysteine => Glutathione. ATP + gamma-L-Glutamyl-L-cysteine + Glycine <=> ADP + Orthophosphate + Glutathione (R00497, EC 6.3.2.3). Catalysed by glutathione synthase: BKM19_004040.

[Cobalamin biosynthesis, anaerobic, uroporphyrinogen III => sirohydrochlorin => cobyrinate a,c-diamide (module M00924, partly present)]
1. Uroporphyrinogen III => Precorrin 2. Reaction R03194 (cobA, BKM19_000855), as in step 6 of module M00846.
2. Precorrin 2 => Sirohydrochlorin. Reaction R03947 (cobA), as in step 7 of module M00846.
3. Sirohydrochlorin => Cobalt-sirohydrochlorin. Reaction R05807. No gene is listed for this step.
4. Cobalt-sirohydrochlorin => Cobalt-factor III. Cobalt-sirohydrochlorin + S-Adenosyl-L-methionine <=> Cobalt-factor III + S-Adenosyl-L-homocysteine (R05808, EC 2.1.1.151). Catalysed by precorrin-2/cobalt-factor-2 C20-methyltransferase: BKM19_025855.
5. Cobalt-factor III => Cobalt-precorrin 4. S-Adenosyl-L-methionine + Cobalt-factor III + Reduced acceptor <=> S-Adenosyl-L-homocysteine + Cobalt-precorrin 4 + Acceptor (R11580, EC 2.1.1.272). Catalysed by cobalt-precorrin 5A hydrolase / cobalt-factor III methyltransferase / precorrin-3B C17-methyltransferase: cobJ (BKM19_025850).
6. Cobalt-precorrin 4 => Cobalt-precorrin 5A. Cobalt-precorrin 4 + S-Adenosyl-L-methionine <=> Cobalt-precorrin 5A + S-Adenosyl-L-homocysteine (R05810, EC 2.1.1.271). Catalysed by precorrin-4/cobalt-precorrin-4 C11-methyltransferase: cobM (BKM19_017725).
7. Cobalt-precorrin 5A => Cobalt-precorrin 5B. Cobalt-precorrin 5A + H2O <=> Cobalt-precorrin 5B + Acetaldehyde (R07772, EC 3.7.1.12). Catalysed by cobalt-precorrin 5A hydrolase: BKM19_017720; cobalt-precorrin 5A hydrolase / cobalt-factor III methyltransferase / precorrin-3B C17-methyltransferase: cobJ.
8. Cobalt-precorrin 5B => Cobalt-precorrin 6. Cobalt-precorrin 5B + S-Adenosyl-L-methionine <=> Cobalt-precorrin 6 + S-Adenosyl-L-homocysteine (R07773, EC 2.1.1.195). Catalysed by cobalt-precorrin-5B (C1)-methyltransferase: BKM19_025875.
9. Cobalt-precorrin 6 => Cobalt-dihydro-precorrin 6. Cobalt-precorrin 6 + NADH + H+ <=> Cobalt-dihydro-precorrin 6 + NAD+ (R05812, EC 1.3.1.106). Catalysed by precorrin-6A/cobalt-precorrin-6A reductase: BKM19_025880.
10. Cobalt-dihydro-precorrin 6 => Cobalt-precorrin 7. Cobalt-dihydro-precorrin 6 + S-Adenosyl-L-methionine <=> Cobalt-precorrin 7 + S-Adenosyl-L-homocysteine + CO2 (R07774, EC 2.1.1.196). Catalysed by precorrin-6B C5,15-methyltransferase / cobalt-precorrin-6B C5,C15-methyltransferase: BKM19_025870.
11. Cobalt-precorrin 7 => Cobalt-precorrin 8. Cobalt-precorrin 7 + S-Adenosyl-L-methionine <=> Cobalt-precorrin 8 + S-Adenosyl-L-homocysteine (R07775, EC 2.1.1.289). Catalysed by precorrin-6B C5,15-methyltransferase / cobalt-precorrin-6B C5,C15-methyltransferase: BKM19_025870.
12. Cobalt-precorrin 8 <=> Cobyrinate (R05814, EC 5.4.99.60). Catalysed by precorrin-8X/cobalt-precorrin-8 methylmutase: BKM19_025860.
13. Cobyrinate => Cob(II)yrinate a,c diamide. Cobyrinate + 2 L-Glutamine + 2 ATP + 2 H2O <=> Cob(II)yrinate a,c diamide + 2 L-Glutamate + 2 ADP + 2 Orthophosphate (R05815, EC 6.3.5.11). Catalysed by cobyrinic acid a,c-diamide synthase: BKM19_021945.

[Cobalamin biosynthesis, aerobic, uroporphyrinogen III => precorrin 2 => cobyrinate a,c-diamide (module M00925, partly present)]
1. Uroporphyrinogen III => Precorrin 2. Reaction R03194 (cobA, BKM19_000855), as in step 6 of module M00846.
2. Precorrin 2 => Precorrin 3A. S-Adenosyl-L-methionine + Precorrin 2 <=> S-Adenosyl-L-homocysteine + Precorrin 3A + H+ (R03948, EC 2.1.1.130). Catalysed by precorrin-2/cobalt-factor-2 C20-methyltransferase: BKM19_025855.
3. Precorrin 3A => Precorrin 3B. Precorrin 3A + Oxygen + NADH + H+ <=> Precorrin 3B + NAD+ + H2O (R05217, EC 1.14.13.83). Catalysed by precorrin-3B synthase: cobG (BKM19_025865).
4. Precorrin 3B => Precorrin 4. S-Adenosyl-L-methionine + Precorrin 3B <=> S-Adenosyl-L-homocysteine + Precorrin 4 (R05180, EC 2.1.1.131). Catalysed by cobalt-precorrin 5A hydrolase / cobalt-factor III methyltransferase / precorrin-3B C17-methyltransferase: cobJ.
5. Precorrin 4 => Precorrin 5. S-Adenosyl-L-methionine + Precorrin 4 <=> S-Adenosyl-L-homocysteine + Precorrin 5 (R05181, EC 2.1.1.133). Catalysed by precorrin-4/cobalt-precorrin-4 C11-methyltransferase: cobM.
6. Precorrin 5 => Precorrin 6X. Reaction R05219. No gene is listed for this step.
7. Precorrin 6X => Precorrin 6Y. Precorrin 6Y + NADP+ <=> Precorrin 6X + NADPH + H+ (R05150, EC 1.3.1.54). Catalysed by precorrin-6A/cobalt-precorrin-6A reductase: BKM19_025880.
8. Precorrin 6Y => Precorrin 8X. 2 S-Adenosyl-L-methionine + Precorrin 6Y <=> 2 S-Adenosyl-L-homocysteine + Precorrin 8X + CO2 (R05149, EC 2.1.1.132). Catalysed by precorrin-6B C5,15-methyltransferase / cobalt-precorrin-6B C5,C15-methyltransferase: BKM19_025870.
9. Precorrin 8X <=> Hydrogenobyrinate (R05177, EC 5.4.99.61). Catalysed by precorrin-8X/cobalt-precorrin-8 methylmutase: BKM19_025860.
10. Hydrogenobyrinate => Hydrogenobyrinate a,c diamide. Hydrogenobyrinate + 2 L-Glutamine + 2 ATP + 2 H2O <=> Hydrogenobyrinate a,c diamide + 2 Orthophosphate + 2 L-Glutamate + 2 ADP (R05224, EC 6.3.5.9). Catalysed by cobyrinic acid a,c-diamide synthase: BKM19_021945.
11. Hydrogenobyrinate a,c diamide => Cob(II)yrinate a,c diamide. Hydrogenobyrinate a,c diamide + Cobalt ion + ATP + H2O <=> Cob(II)yrinate a,c diamide + Orthophosphate + ADP + H+ (R05227, EC 6.6.1.2). Catalysed by cobaltochelatase CobN: BKM19_017700.

[Thiamine biosynthesis, prokaryotes, AIR (+ DXP/glycine) => TMP/TPP (module M00895, partly present)]
1. Sulfur-carrier protein => Adenylyl-[sulfur-carrier protein]. Reaction R07459. No gene is listed for this step.
2. Adenylyl-[sulfur-carrier protein] => Thiocarboxy-[sulfur-carrier protein]. [Enzyme]-S-sulfanylcysteine + Adenylyl-[sulfur-carrier protein] + Reduced acceptor <=> AMP + Thiocarboxy-[sulfur-carrier protein] + [Enzyme]-cysteine + Acceptor (R07461, EC 2.8.1.4). Catalysed by tRNA uracil 4-sulfurtransferase: BKM19_027930.
3. New starting compound: Glycine => Iminoglycine. Glycine + Oxygen <=> Iminoglycine + Hydrogen peroxide (R07463, EC 1.4.3.19). Catalysed by glycine oxidase: BKM19_001415, thiO (BKM19_005305), BKM19_030350.
4. 1-Deoxy-D-xylulose 5-phosphate + Iminoglycine + Thiocarboxy-[sulfur-carrier protein] => 2-[(2R,5Z)-2-Carboxy-4-methylthiazol-5(2H)-ylidene]ethyl phosphate. 1-Deoxy-D-xylulose 5-phosphate + Iminoglycine + Thiocarboxy-[sulfur-carrier protein] <=> 2-[(2R,5Z)-2-Carboxy-4-methylthiazol-5(2H)-ylidene]ethyl phosphate + Sulfur-carrier protein + 2 H2O (R10247, EC 2.8.1.10). Catalysed by thiazole synthase: BKM19_027505.
5. 2-[(2R,5Z)-2-Carboxy-4-methylthiazol-5(2H)-ylidene]ethyl phosphate => 2-(2-Carboxy-4-methylthiazol-5-yl)ethyl phosphate. Reaction R09977. No gene is listed for this step.
6. New starting compound: Aminoimidazole ribotide => 4-Amino-2-methyl-5-(phosphooxymethyl)pyrimidine. Aminoimidazole ribotide + S-Adenosyl-L-methionine <=> 4-Amino-2-methyl-5-(phosphooxymethyl)pyrimidine + 5'-Deoxyadenosine + L-Methionine + Formate + CO (R03472, EC 4.1.99.17). Catalysed by phosphomethylpyrimidine synthase: BKM19_004340.
7. 4-Amino-2-methyl-5-(phosphooxymethyl)pyrimidine => 4-Amino-5-hydroxymethyl-2-methylpyrimidine diphosphate. ATP + 4-Amino-2-methyl-5-(phosphooxymethyl)pyrimidine <=> ADP + 4-Amino-5-hydroxymethyl-2-methylpyrimidine diphosphate (R04509, EC 2.7.4.7). Catalysed by hydroxymethylpyrimidine/phosphomethylpyrimidine kinase: BKM19_025475.
8. 4-Amino-5-hydroxymethyl-2-methylpyrimidine diphosphate + 2-(2-Carboxy-4-methylthiazol-5-yl)ethyl phosphate => Thiamin monophosphate. 4-Amino-5-hydroxymethyl-2-methylpyrimidine diphosphate + 2-(2-Carboxy-4-methylthiazol-5-yl)ethyl phosphate <=> Thiamin monophosphate + Diphosphate + CO2 (R10712, EC 2.5.1.3). Catalysed by thiamine-phosphate pyrophosphorylase: BKM19_025480.
9. Thiamin monophosphate => Thiamin diphosphate. ATP + Thiamin monophosphate <=> ADP + Thiamin diphosphate (R00617, EC 2.7.4.16). Catalysed by thiamine-monophosphate kinase: thiL (BKM19_026100).

[De novo pyrimidine biosynthesis, glutamine (+ PRPP) => UMP (module M00051, partly present)]
1. L-Glutamine => Carbamoyl phosphate. 2 ATP + L-Glutamine + HCO3- + H2O <=> 2 ADP + Orthophosphate + L-Glutamate + Carbamoyl phosphate (R00575, EC 6.3.5.5). Catalysed by carbamoyl-phosphate synthase large subunit: carB (BKM19_024680); carbamoyl-phosphate synthase small subunit: BKM19_024685.
2. Carbamoyl phosphate => N-Carbamoyl-L-aspartate. Carbamoyl phosphate + L-Aspartate <=> Orthophosphate + N-Carbamoyl-L-aspartate (R01397, EC 2.1.3.2). Catalysed by aspartate carbamoyltransferase catalytic subunit: pyrB (BKM19_004015).
3. N-Carbamoyl-L-aspartate => (S)-Dihydroorotate. (S)-Dihydroorotate + H2O <=> N-Carbamoyl-L-aspartate (R01993, EC 3.5.2.3). Catalysed by dihydroorotase: BKM19_004010, BKM19_023075.
4. (S)-Dihydroorotate => Orotate. (S)-Dihydroorotate + Quinone <=> Orotate + Hydroquinone (R01868, EC 1.3.5.2). Catalysed by dihydroorotate dehydrogenase: BKM19_013185.
5. Orotate + 5-Phospho-alpha-D-ribose 1-diphosphate => Orotidine 5'-phosphate. Orotidine 5'-phosphate + Diphosphate <=> Orotate + 5-Phospho-alpha-D-ribose 1-diphosphate (R01870, EC 2.4.2.10). Catalysed by orotate phosphoribosyltransferase: BKM19_002565.
6. Orotidine 5'-phosphate => UMP. Orotidine 5'-phosphate <=> UMP + CO2 (R00965, EC 4.1.1.23). Catalysed by orotidine-5'-phosphate decarboxylase: BKM19_011490.

[Pantothenate biosynthesis, valine/L-aspartate => pantothenate (module M00119, partly present)]
1. L-Valine <=> 3-Methyl-2-oxobutanoic acid. L-Valine + 2-Oxoglutarate <=> 3-Methyl-2-oxobutanoic acid + L-Glutamate (R01214, EC 2.6.1.42). Catalysed by branched-chain amino acid aminotransferase: BKM19_008610.
2. 3-Methyl-2-oxobutanoic acid => 2-Dehydropantoate. 5,10-Methylenetetrahydrofolate + 3-Methyl-2-oxobutanoic acid + H2O <=> Tetrahydrofolate + 2-Dehydropantoate (R01226, EC 2.1.2.11). Catalysed by 3-methyl-2-oxobutanoate hydroxymethyltransferase: panB (BKM19_006660).
3. 2-Dehydropantoate => (R)-Pantoate. (R)-Pantoate + NADP+ <=> 2-Dehydropantoate + NADPH + H+ (R02472, EC 1.1.1.169). Catalysed by 2-dehydropantoate 2-reductase: BKM19_013015, BKM19_024105.
4. New starting compound: L-Aspartate => beta-Alanine. Reaction R00489. No gene is listed for this step.
5. (R)-Pantoate + beta-Alanine => Pantothenate. ATP + (R)-Pantoate + beta-Alanine <=> AMP + Diphosphate + Pantothenate (R02473, EC 6.3.2.1). Catalysed by pantoate--beta-alanine ligase: BKM19_006655.

[C1-unit interconversion, prokaryotes (module M00140, partly present)]
1. Tetrahydrofolate => 5,10-Methylenetetrahydrofolate. 5,10-Methylenetetrahydrofolate + Glycine + H2O <=> Tetrahydrofolate + L-Serine (R00945, EC 2.1.2.1). Catalysed by glycine hydroxymethyltransferase: glyA (BKM19_025180), glyA (BKM19_027360).
2. 5,10-Methylenetetrahydrofolate <=> 5,10-Methenyltetrahydrofolate. 5,10-Methylenetetrahydrofolate + NADP+ <=> 5,10-Methenyltetrahydrofolate + NADPH (R01220, EC 1.5.1.5). Catalysed by methylenetetrahydrofolate dehydrogenase (NADP+) / methenyltetrahydrofolate cyclohydrolase: BKM19_010960, BKM19_013925.
3. 5,10-Methenyltetrahydrofolate <=> 10-Formyltetrahydrofolate. 5,10-Methenyltetrahydrofolate + H2O <=> 10-Formyltetrahydrofolate + H+ (R01655, EC 3.5.4.9). Catalysed by methylenetetrahydrofolate dehydrogenase (NADP+) / methenyltetrahydrofolate cyclohydrolase: BKM19_010960, BKM19_013925.
4. 10-Formyltetrahydrofolate => Tetrahydrofolate. Reaction R00943. No gene is listed for this step.

[Further reactions]
  1,4-Dihydroxy-2-naphthoyl-CoA => 1,4-Dihydroxy-2-naphthoate. 1,4-Dihydroxy-2-naphthoyl-CoA + H2O <=> 1,4-Dihydroxy-2-naphthoate + CoA (R07262, EC 3.1.2.28). Catalysed by 1,4-dihydroxy-2-naphthoyl-CoA hydrolase: BKM19_012750.
  Demethylmenaquinol => Menaquinol. Demethylmenaquinol + S-Adenosyl-L-methionine <=> Menaquinol + S-Adenosyl-L-homocysteine (R09736, EC 2.1.1.163). Catalysed by demethylmenaquinone methyltransferase / 2-methoxy-6-polyprenyl-1,4-benzoquinol methylase: BKM19_003465.
  Coproporphyrin III => Fe-coproporphyrin III. Fe-coproporphyrin III + 2 H+ <=> Coproporphyrin III + Fe2+ (R11329, EC 4.99.1.9). Catalysed by protoporphyrin/coproporphyrin ferrochelatase: BKM19_007545.
  D-Glucose 1-phosphate => UDP-glucose. UTP + D-Glucose 1-phosphate <=> Diphosphate + UDP-glucose (R00289, EC 2.7.7.9). Catalysed by UTP--glucose-1-phosphate uridylyltransferase: galU (BKM19_017525).
  UDP-glucose => UDP-glucuronate. UDP-glucose + H2O + 2 NAD+ <=> UDP-glucuronate + 2 NADH + 2 H+ (R00286, EC 1.1.1.22). Catalysed by UDPglucose 6-dehydrogenase: BKM19_029525.
  3-Aminopropanal => beta-Alanine. 3-Aminopropanal + NAD+ + H2O <=> beta-Alanine + NADH + H+ (R00904, EC 1.2.1.3). Catalysed by aldehyde dehydrogenase (NAD+): BKM19_019925, BKM19_020665.
  8-Amino-7-(carboxyamino)nonanoate => Dethiobiotin. 8-Amino-7-(carboxyamino)nonanoate + ATP <=> Dethiobiotin + ADP + Orthophosphate (R12934, EC 6.3.3.3). Catalysed by dethiobiotin synthetase: bioD.
  Chorismate => 4-Amino-4-deoxychorismate. Chorismate + L-Glutamine <=> 4-Amino-4-deoxychorismate + L-Glutamate (R01716, EC 2.6.1.85). Catalysed by para-aminobenzoate synthetase component I: pabB (BKM19_013045).
  4-Amino-4-deoxychorismate => 4-Aminobenzoate. 4-Amino-4-deoxychorismate <=> 4-Aminobenzoate + Pyruvate (R05553, EC 4.1.3.38). Catalysed by 4-amino-4-deoxychorismate lyase: BKM19_010735.
  Phylloquinone => Phylloquinol. Phylloquinone + NADH + H+ <=> Phylloquinol + NAD+ (R03816, EC 1.6.5.2). Catalysed by NAD(P)H dehydrogenase (quinone): BKM19_021845, BKM19_022565; NAD(P)H dehydrogenase (quinone): BKM19_022090; NAD(P)H dehydrogenase (quinone): BKM19_014440.
  Heme => Heme O. Heme + H2O + trans,trans-Farnesyl diphosphate <=> Heme O + Diphosphate (R07411, EC 2.5.1.141). Catalysed by heme o synthase: BKM19_008600.
  GTP => 7,8-Dihydroneopterin 3'-triphosphate. GTP + H2O <=> 7,8-Dihydroneopterin 3'-triphosphate + Formate (R00424, EC 3.5.4.16). Catalysed by GTP cyclohydrolase IA: folE; GTP cyclohydrolase IB: BKM19_014185.
  7,8-Dihydroneopterin 3'-triphosphate => 6-Pyruvoyltetrahydropterin. 7,8-Dihydroneopterin 3'-triphosphate <=> 6-Pyruvoyltetrahydropterin + Triphosphate (R04286, EC 4.2.3.12). Catalysed by 6-pyruvoyltetrahydropterin/6-carboxytetrahydropterin synthase: queD (BKM19_018840).
  4-Methyl-5-(2-phosphooxyethyl)thiazole + 4-Amino-5-hydroxymethyl-2-methylpyrimidine diphosphate => Thiamin monophosphate. 4-Amino-5-hydroxymethyl-2-methylpyrimidine diphosphate + 4-Methyl-5-(2-phosphooxyethyl)thiazole <=> Diphosphate + Thiamin monophosphate (R03223, EC 2.5.1.3). Catalysed by thiamine-phosphate pyrophosphorylase: BKM19_025480.
  Menaquinone => Menaquinol. Menaquinone + H+ + NADH <=> Menaquinol + NAD+ (R02964, EC 1.6.5.2). Catalysed by NAD(P)H dehydrogenase (quinone): BKM19_021845, BKM19_022565; NAD(P)H dehydrogenase (quinone): BKM19_022090; NAD(P)H dehydrogenase (quinone): BKM19_014440.
  NAD+ => NADP+. ATP + NAD+ <=> ADP + NADP+ (R00104, EC 2.7.1.23). Catalysed by NAD+ kinase: BKM19_021435.
  Dihydrofolate <=> Folate. Dihydrofolate + NAD+ <=> Folate + NADH + H+ (R02235, EC 1.5.1.3). Catalysed by dihydrofolate reductase: BKM19_027490.
  Folate => Tetrahydrofolate. Tetrahydrofolate + 2 NAD+ <=> Folate + 2 NADH + 2 H+ (R00937, EC 1.5.1.3). Catalysed by dihydrofolate reductase: BKM19_027490.
  Tetrahydrofolate <=> THF-L-glutamate. ATP + Tetrahydrofolate + L-Glutamate <=> ADP + Orthophosphate + THF-L-glutamate (R00942, EC 6.3.2.17). Catalysed by dihydrofolate synthase / folylpolyglutamate synthase: BKM19_010810.
  Folate => Tetrahydrofolate. Tetrahydrofolate + 2 NADP+ <=> Folate + 2 NADPH + 2 H+ (R00940, EC 1.5.1.3). Catalysed by dihydrofolate reductase: BKM19_027490.
  Dihydrofolate <=> Folate. Dihydrofolate + NADP+ <=> Folate + NADPH + H+ (R02236, EC 1.5.1.3). Catalysed by dihydrofolate reductase: BKM19_027490.
  4-Amino-5-hydroxymethyl-2-methylpyrimidine => 4-Amino-2-methyl-5-(phosphooxymethyl)pyrimidine. ATP + 4-Amino-5-hydroxymethyl-2-methylpyrimidine <=> ADP + 4-Amino-2-methyl-5-(phosphooxymethyl)pyrimidine (R03471, EC 2.7.1.49). Catalysed by hydroxymethylpyrimidine/phosphomethylpyrimidine kinase: BKM19_025475.
  Enzyme N6-(dihydrolipoyl)lysine <=> Enzyme N6-(lipoyl)lysine. Enzyme N6-(dihydrolipoyl)lysine + NAD+ <=> Enzyme N6-(lipoyl)lysine + NADH + H+ (R07618, EC 1.8.1.4). Catalysed by dihydrolipoyl dehydrogenase: lpdA (BKM19_012670).
  Pyridoxal <=> Pyridoxal phosphate. ATP + Pyridoxal <=> ADP + Pyridoxal phosphate (R00174, EC 2.7.1.35). Catalysed by pyridoxine kinase: BKM19_029325.
  L-Methionine => S-Adenosyl-L-methionine. Orthophosphate + Diphosphate + S-Adenosyl-L-methionine <=> ATP + L-Methionine + H2O (R00177, EC 2.5.1.6). Catalysed by S-adenosylmethionine synthetase: BKM19_027775.
  Nicotinamide => Nicotinate. Nicotinamide + H2O <=> Nicotinate + Ammonia (R01268, EC 3.5.1.19). Catalysed by nicotinamidase/pyrazinamidase: BKM19_018335.
  Nicotinate => Nicotinate D-ribonucleotide. Nicotinate D-ribonucleotide + Diphosphate + ADP + Orthophosphate <=> Nicotinate + 5-Phospho-alpha-D-ribose 1-diphosphate + ATP + H2O + H+ (R01724, EC 6.3.4.21). Catalysed by nicotinate phosphoribosyltransferase: pncB (BKM19_004620).
  Cob(I)alamin => Cobamide coenzyme. ATP + Cob(I)alamin <=> Triphosphate + Cobamide coenzyme (R01492, EC 2.5.1.17). Catalysed by cob(I)alamin adenosyltransferase: BKM19_024115; cob(I)alamin adenosyltransferase: cobO.
  Pyridoxine <=> Pyridoxine phosphate. ATP + Pyridoxine <=> ADP + Pyridoxine phosphate (R01909, EC 2.7.1.35). Catalysed by pyridoxine kinase: BKM19_029325.
  3-(4-Hydroxyphenyl)pyruvate => Homogentisate. 3-(4-Hydroxyphenyl)pyruvate + Oxygen <=> Homogentisate + CO2 (R02521, EC 1.13.11.27). Catalysed by 4-hydroxyphenylpyruvate dioxygenase: hppD (BKM19_019465).
  L-Cysteine => [Enzyme]-S-sulfanylcysteine. [Enzyme]-cysteine + L-Cysteine <=> [Enzyme]-S-sulfanylcysteine + L-Alanine (R07460, EC 2.8.1.7). Catalysed by cysteine desulfurase: BKM19_002035, BKM19_009105, BKM19_018890.
  Reduced FMN => Dimethylbenzimidazole. Reduced FMN + Oxygen <=> Dimethylbenzimidazole + D-Erythrose 4-phosphate + H2O (R09083, EC 1.13.11.79). Catalysed by 5,6-dimethylbenzimidazole synthase: bluB (BKM19_021940).
  7,8-Dihydrobiopterin => Tetrahydrobiopterin. Tetrahydrobiopterin + NADP+ <=> 7,8-Dihydrobiopterin + NADPH + H+ (R11765, EC 1.5.1.3). Catalysed by dihydrofolate reductase: BKM19_027490.
  THF-polyglutamate <=> THF-polyglutamate. ATP + THF-polyglutamate(n) + L-Glutamate <=> ADP + Orthophosphate + THF-polyglutamate(n+1) (R04241, EC 6.3.2.17). Catalysed by dihydrofolate synthase / folylpolyglutamate synthase: BKM19_010810.

[Modules complete in this genome]
  Riboflavin biosynthesis, plants and bacteria, GTP => riboflavin/FMN/FAD (M00125)
  Tetrahydrofolate biosynthesis, GTP => THF (M00126)
  Adenine ribonucleotide biosynthesis, IMP => ADP,ATP (M00049)
  Pyrimidine ribonucleotide biosynthesis, UMP => UDP/UTP,CDP/CTP (M00052)
  NAD biosynthesis, aspartate => quinolinate => NAD (M00115)
  Ubiquinone biosynthesis, prokaryotes, chorismate (+ polyprenyl-PP) => ubiquinol (M00117)
  Glutathione biosynthesis, glutamate => glutathione (M00118)
  Coenzyme A biosynthesis, pantothenate => CoA (M00120)
  Heme biosynthesis, plants and bacteria, glutamate => heme (M00121)
  Cobalamin biosynthesis, cobyrinate a,c-diamide => cobalamin (M00122)
  Biotin biosynthesis, pimeloyl-ACP/CoA => biotin (M00123)
  Pyridoxal phosphate biosynthesis, erythrose-4P => pyridoxal-P (M00124)
  Pimeloyl-ACP biosynthesis, BioC-BioH pathway, malonyl-ACP => pimeloyl-ACP (M00572)
  Siroheme biosynthesis, glutamyl-tRNA => siroheme (M00846)
  Lipoic acid biosynthesis, plants and bacteria, octanoyl-ACP => dihydrolipoyl-E2/H (M00881)
  Molybdenum cofactor biosynthesis, GTP => molybdenum cofactor (M00880)
